Protein degradation in Homo sapiens (part 1 of 2)
Subsystem of ecModel_batch (SysBioChalmers/EnzymeConstrained_humanModels), a genome-scale metabolic model of Homo sapiens. It holds 74 reactions and 12 genes.

1. HMR_5267
   43 ATP + 43 H2O + mitoApo-[ACP] -> 43 ADP + 3 alanine + arginine + asparagine + 13 aspartate + cysteine + 9 glutamate + 3 glutamine + 3 glycine + histidine + 8 isoleucine + 10 leucine + 7 lysine + 5 methionine + 3 phenylalanine + 43 Pi + 5 proline + 3 serine + threonine + 4 tyrosine + 6 valine  (mitochondria)

2. (arm)
   antichymotrypsin + 211 ATP + 211 H2O -> pmet_HMR_5261  (lysosome)
   Genes: CTSA or LGMN or CTSZ or CTSH or CTSC or CTSD or NAPSA or CTSS or CTSB or TPP1 or CTSF

3. (No1)
   1.5632e-07 prot_P10619 [extracellular] + pmet_HMR_5261 [lysosome] -> 211 ADP [lysosome] + 34 alanine [lysosome] + 16 arginine [lysosome] + 19 asparagine [lysosome] + 25 aspartate [lysosome] + 3 cysteine [lysosome] + 29 glutamate [lysosome] + 17 glutamine [lysosome] + 16 glycine [lysosome] + 9 histidine [lysosome] + 20 isoleucine [lysosome] + 59 leucine [lysosome] + 26 lysine [lysosome] + 14 methionine [lysosome] + 25 phenylalanine [lysosome] + 211 Pi [lysosome] + 16 proline [lysosome] + 30 serine [lysosome] + 29 threonine [lysosome] + 3 tryptophan [lysosome] + 9 tyrosine [lysosome] + 24 valine [lysosome]
   Genes: CTSA

4. (No2)
   pmet_HMR_5261 [lysosome] + 6.0386e-06 prot_Q99538 [extracellular] -> 211 ADP [lysosome] + 34 alanine [lysosome] + 16 arginine [lysosome] + 19 asparagine [lysosome] + 25 aspartate [lysosome] + 3 cysteine [lysosome] + 29 glutamate [lysosome] + 17 glutamine [lysosome] + 16 glycine [lysosome] + 9 histidine [lysosome] + 20 isoleucine [lysosome] + 59 leucine [lysosome] + 26 lysine [lysosome] + 14 methionine [lysosome] + 25 phenylalanine [lysosome] + 211 Pi [lysosome] + 16 proline [lysosome] + 30 serine [lysosome] + 29 threonine [lysosome] + 3 tryptophan [lysosome] + 9 tyrosine [lysosome] + 24 valine [lysosome]
   Genes: LGMN

5. (No3)
   pmet_HMR_5261 [lysosome] + 4.5687e-05 prot_Q9UBR2 [extracellular] -> 211 ADP [lysosome] + 34 alanine [lysosome] + 16 arginine [lysosome] + 19 asparagine [lysosome] + 25 aspartate [lysosome] + 3 cysteine [lysosome] + 29 glutamate [lysosome] + 17 glutamine [lysosome] + 16 glycine [lysosome] + 9 histidine [lysosome] + 20 isoleucine [lysosome] + 59 leucine [lysosome] + 26 lysine [lysosome] + 14 methionine [lysosome] + 25 phenylalanine [lysosome] + 211 Pi [lysosome] + 16 proline [lysosome] + 30 serine [lysosome] + 29 threonine [lysosome] + 3 tryptophan [lysosome] + 9 tyrosine [lysosome] + 24 valine [lysosome]
   Genes: CTSZ

6. (No4)
   pmet_HMR_5261 [lysosome] + 0.00010979 prot_P09668 [extracellular] -> 211 ADP [lysosome] + 34 alanine [lysosome] + 16 arginine [lysosome] + 19 asparagine [lysosome] + 25 aspartate [lysosome] + 3 cysteine [lysosome] + 29 glutamate [lysosome] + 17 glutamine [lysosome] + 16 glycine [lysosome] + 9 histidine [lysosome] + 20 isoleucine [lysosome] + 59 leucine [lysosome] + 26 lysine [lysosome] + 14 methionine [lysosome] + 25 phenylalanine [lysosome] + 211 Pi [lysosome] + 16 proline [lysosome] + 30 serine [lysosome] + 29 threonine [lysosome] + 3 tryptophan [lysosome] + 9 tyrosine [lysosome] + 24 valine [lysosome]
   Genes: CTSH

7. (No5)
   pmet_HMR_5261 [lysosome] + 9.4805e-07 prot_P53634 [extracellular] -> 211 ADP [lysosome] + 34 alanine [lysosome] + 16 arginine [lysosome] + 19 asparagine [lysosome] + 25 aspartate [lysosome] + 3 cysteine [lysosome] + 29 glutamate [lysosome] + 17 glutamine [lysosome] + 16 glycine [lysosome] + 9 histidine [lysosome] + 20 isoleucine [lysosome] + 59 leucine [lysosome] + 26 lysine [lysosome] + 14 methionine [lysosome] + 25 phenylalanine [lysosome] + 211 Pi [lysosome] + 16 proline [lysosome] + 30 serine [lysosome] + 29 threonine [lysosome] + 3 tryptophan [lysosome] + 9 tyrosine [lysosome] + 24 valine [lysosome]
   Genes: CTSC

8. (No6)
   pmet_HMR_5261 [lysosome] + 8.8464e-06 prot_P07339 [extracellular] -> 211 ADP [lysosome] + 34 alanine [lysosome] + 16 arginine [lysosome] + 19 asparagine [lysosome] + 25 aspartate [lysosome] + 3 cysteine [lysosome] + 29 glutamate [lysosome] + 17 glutamine [lysosome] + 16 glycine [lysosome] + 9 histidine [lysosome] + 20 isoleucine [lysosome] + 59 leucine [lysosome] + 26 lysine [lysosome] + 14 methionine [lysosome] + 25 phenylalanine [lysosome] + 211 Pi [lysosome] + 16 proline [lysosome] + 30 serine [lysosome] + 29 threonine [lysosome] + 3 tryptophan [lysosome] + 9 tyrosine [lysosome] + 24 valine [lysosome]
   Genes: CTSD

9. (No7)
   pmet_HMR_5261 [lysosome] + 7.716e-07 prot_O96009 [extracellular] -> 211 ADP [lysosome] + 34 alanine [lysosome] + 16 arginine [lysosome] + 19 asparagine [lysosome] + 25 aspartate [lysosome] + 3 cysteine [lysosome] + 29 glutamate [lysosome] + 17 glutamine [lysosome] + 16 glycine [lysosome] + 9 histidine [lysosome] + 20 isoleucine [lysosome] + 59 leucine [lysosome] + 26 lysine [lysosome] + 14 methionine [lysosome] + 25 phenylalanine [lysosome] + 211 Pi [lysosome] + 16 proline [lysosome] + 30 serine [lysosome] + 29 threonine [lysosome] + 3 tryptophan [lysosome] + 9 tyrosine [lysosome] + 24 valine [lysosome]
   Genes: NAPSA

10. (No8)
   pmet_HMR_5261 [lysosome] + 6.3131e-06 prot_P25774 [extracellular] -> 211 ADP [lysosome] + 34 alanine [lysosome] + 16 arginine [lysosome] + 19 asparagine [lysosome] + 25 aspartate [lysosome] + 3 cysteine [lysosome] + 29 glutamate [lysosome] + 17 glutamine [lysosome] + 16 glycine [lysosome] + 9 histidine [lysosome] + 20 isoleucine [lysosome] + 59 leucine [lysosome] + 26 lysine [lysosome] + 14 methionine [lysosome] + 25 phenylalanine [lysosome] + 211 Pi [lysosome] + 16 proline [lysosome] + 30 serine [lysosome] + 29 threonine [lysosome] + 3 tryptophan [lysosome] + 9 tyrosine [lysosome] + 24 valine [lysosome]
   Genes: CTSS

11. (No9)
   pmet_HMR_5261 [lysosome] + 7.6313e-07 prot_P07858 [extracellular] -> 211 ADP [lysosome] + 34 alanine [lysosome] + 16 arginine [lysosome] + 19 asparagine [lysosome] + 25 aspartate [lysosome] + 3 cysteine [lysosome] + 29 glutamate [lysosome] + 17 glutamine [lysosome] + 16 glycine [lysosome] + 9 histidine [lysosome] + 20 isoleucine [lysosome] + 59 leucine [lysosome] + 26 lysine [lysosome] + 14 methionine [lysosome] + 25 phenylalanine [lysosome] + 211 Pi [lysosome] + 16 proline [lysosome] + 30 serine [lysosome] + 29 threonine [lysosome] + 3 tryptophan [lysosome] + 9 tyrosine [lysosome] + 24 valine [lysosome]
   Genes: CTSB

12. (No10)
   pmet_HMR_5261 [lysosome] + 6.6677e-06 prot_O14773 [extracellular] -> 211 ADP [lysosome] + 34 alanine [lysosome] + 16 arginine [lysosome] + 19 asparagine [lysosome] + 25 aspartate [lysosome] + 3 cysteine [lysosome] + 29 glutamate [lysosome] + 17 glutamine [lysosome] + 16 glycine [lysosome] + 9 histidine [lysosome] + 20 isoleucine [lysosome] + 59 leucine [lysosome] + 26 lysine [lysosome] + 14 methionine [lysosome] + 25 phenylalanine [lysosome] + 211 Pi [lysosome] + 16 proline [lysosome] + 30 serine [lysosome] + 29 threonine [lysosome] + 3 tryptophan [lysosome] + 9 tyrosine [lysosome] + 24 valine [lysosome]
   Genes: TPP1

13. (No11)
   pmet_HMR_5261 [lysosome] + 9.5785e-05 prot_Q9UBX1 [extracellular] -> 211 ADP [lysosome] + 34 alanine [lysosome] + 16 arginine [lysosome] + 19 asparagine [lysosome] + 25 aspartate [lysosome] + 3 cysteine [lysosome] + 29 glutamate [lysosome] + 17 glutamine [lysosome] + 16 glycine [lysosome] + 9 histidine [lysosome] + 20 isoleucine [lysosome] + 59 leucine [lysosome] + 26 lysine [lysosome] + 14 methionine [lysosome] + 25 phenylalanine [lysosome] + 211 Pi [lysosome] + 16 proline [lysosome] + 30 serine [lysosome] + 29 threonine [lysosome] + 3 tryptophan [lysosome] + 9 tyrosine [lysosome] + 24 valine [lysosome]
   Genes: CTSF

14. (arm)
   203 ATP + 203 H2O + haptoglobin -> pmet_HMR_5274  (lysosome)
   Genes: CTSA or LGMN or CTSZ or CTSH or CTSC or CTSD or NAPSA or CTSS or CTSB or TPP1 or CTSF

15. (No1)
   1.5632e-07 prot_P10619 [extracellular] + pmet_HMR_5274 [lysosome] -> 203 ADP [lysosome] + 30 alanine [lysosome] + 9 arginine [lysosome] + 21 asparagine [lysosome] + 25 aspartate [lysosome] + 12 cysteine [lysosome] + 25 glutamate [lysosome] + 17 glutamine [lysosome] + 31 glycine [lysosome] + 13 histidine [lysosome] + 18 isoleucine [lysosome] + 31 leucine [lysosome] + 35 lysine [lysosome] + 5 methionine [lysosome] + 8 phenylalanine [lysosome] + 203 Pi [lysosome] + 21 proline [lysosome] + 18 serine [lysosome] + 22 threonine [lysosome] + 8 tryptophan [lysosome] + 21 tyrosine [lysosome] + 36 valine [lysosome]
   Genes: CTSA

16. (No2)
   6.0386e-06 prot_Q99538 [extracellular] + pmet_HMR_5274 [lysosome] -> 203 ADP [lysosome] + 30 alanine [lysosome] + 9 arginine [lysosome] + 21 asparagine [lysosome] + 25 aspartate [lysosome] + 12 cysteine [lysosome] + 25 glutamate [lysosome] + 17 glutamine [lysosome] + 31 glycine [lysosome] + 13 histidine [lysosome] + 18 isoleucine [lysosome] + 31 leucine [lysosome] + 35 lysine [lysosome] + 5 methionine [lysosome] + 8 phenylalanine [lysosome] + 203 Pi [lysosome] + 21 proline [lysosome] + 18 serine [lysosome] + 22 threonine [lysosome] + 8 tryptophan [lysosome] + 21 tyrosine [lysosome] + 36 valine [lysosome]
   Genes: LGMN

17. (No3)
   4.5687e-05 prot_Q9UBR2 [extracellular] + pmet_HMR_5274 [lysosome] -> 203 ADP [lysosome] + 30 alanine [lysosome] + 9 arginine [lysosome] + 21 asparagine [lysosome] + 25 aspartate [lysosome] + 12 cysteine [lysosome] + 25 glutamate [lysosome] + 17 glutamine [lysosome] + 31 glycine [lysosome] + 13 histidine [lysosome] + 18 isoleucine [lysosome] + 31 leucine [lysosome] + 35 lysine [lysosome] + 5 methionine [lysosome] + 8 phenylalanine [lysosome] + 203 Pi [lysosome] + 21 proline [lysosome] + 18 serine [lysosome] + 22 threonine [lysosome] + 8 tryptophan [lysosome] + 21 tyrosine [lysosome] + 36 valine [lysosome]
   Genes: CTSZ

18. (No4)
   0.00010979 prot_P09668 [extracellular] + pmet_HMR_5274 [lysosome] -> 203 ADP [lysosome] + 30 alanine [lysosome] + 9 arginine [lysosome] + 21 asparagine [lysosome] + 25 aspartate [lysosome] + 12 cysteine [lysosome] + 25 glutamate [lysosome] + 17 glutamine [lysosome] + 31 glycine [lysosome] + 13 histidine [lysosome] + 18 isoleucine [lysosome] + 31 leucine [lysosome] + 35 lysine [lysosome] + 5 methionine [lysosome] + 8 phenylalanine [lysosome] + 203 Pi [lysosome] + 21 proline [lysosome] + 18 serine [lysosome] + 22 threonine [lysosome] + 8 tryptophan [lysosome] + 21 tyrosine [lysosome] + 36 valine [lysosome]
   Genes: CTSH

19. (No5)
   9.4805e-07 prot_P53634 [extracellular] + pmet_HMR_5274 [lysosome] -> 203 ADP [lysosome] + 30 alanine [lysosome] + 9 arginine [lysosome] + 21 asparagine [lysosome] + 25 aspartate [lysosome] + 12 cysteine [lysosome] + 25 glutamate [lysosome] + 17 glutamine [lysosome] + 31 glycine [lysosome] + 13 histidine [lysosome] + 18 isoleucine [lysosome] + 31 leucine [lysosome] + 35 lysine [lysosome] + 5 methionine [lysosome] + 8 phenylalanine [lysosome] + 203 Pi [lysosome] + 21 proline [lysosome] + 18 serine [lysosome] + 22 threonine [lysosome] + 8 tryptophan [lysosome] + 21 tyrosine [lysosome] + 36 valine [lysosome]
   Genes: CTSC

20. (No6)
   8.8464e-06 prot_P07339 [extracellular] + pmet_HMR_5274 [lysosome] -> 203 ADP [lysosome] + 30 alanine [lysosome] + 9 arginine [lysosome] + 21 asparagine [lysosome] + 25 aspartate [lysosome] + 12 cysteine [lysosome] + 25 glutamate [lysosome] + 17 glutamine [lysosome] + 31 glycine [lysosome] + 13 histidine [lysosome] + 18 isoleucine [lysosome] + 31 leucine [lysosome] + 35 lysine [lysosome] + 5 methionine [lysosome] + 8 phenylalanine [lysosome] + 203 Pi [lysosome] + 21 proline [lysosome] + 18 serine [lysosome] + 22 threonine [lysosome] + 8 tryptophan [lysosome] + 21 tyrosine [lysosome] + 36 valine [lysosome]
   Genes: CTSD

21. (No7)
   7.716e-07 prot_O96009 [extracellular] + pmet_HMR_5274 [lysosome] -> 203 ADP [lysosome] + 30 alanine [lysosome] + 9 arginine [lysosome] + 21 asparagine [lysosome] + 25 aspartate [lysosome] + 12 cysteine [lysosome] + 25 glutamate [lysosome] + 17 glutamine [lysosome] + 31 glycine [lysosome] + 13 histidine [lysosome] + 18 isoleucine [lysosome] + 31 leucine [lysosome] + 35 lysine [lysosome] + 5 methionine [lysosome] + 8 phenylalanine [lysosome] + 203 Pi [lysosome] + 21 proline [lysosome] + 18 serine [lysosome] + 22 threonine [lysosome] + 8 tryptophan [lysosome] + 21 tyrosine [lysosome] + 36 valine [lysosome]
   Genes: NAPSA

22. (No8)
   6.3131e-06 prot_P25774 [extracellular] + pmet_HMR_5274 [lysosome] -> 203 ADP [lysosome] + 30 alanine [lysosome] + 9 arginine [lysosome] + 21 asparagine [lysosome] + 25 aspartate [lysosome] + 12 cysteine [lysosome] + 25 glutamate [lysosome] + 17 glutamine [lysosome] + 31 glycine [lysosome] + 13 histidine [lysosome] + 18 isoleucine [lysosome] + 31 leucine [lysosome] + 35 lysine [lysosome] + 5 methionine [lysosome] + 8 phenylalanine [lysosome] + 203 Pi [lysosome] + 21 proline [lysosome] + 18 serine [lysosome] + 22 threonine [lysosome] + 8 tryptophan [lysosome] + 21 tyrosine [lysosome] + 36 valine [lysosome]
   Genes: CTSS

23. (No9)
   7.6313e-07 prot_P07858 [extracellular] + pmet_HMR_5274 [lysosome] -> 203 ADP [lysosome] + 30 alanine [lysosome] + 9 arginine [lysosome] + 21 asparagine [lysosome] + 25 aspartate [lysosome] + 12 cysteine [lysosome] + 25 glutamate [lysosome] + 17 glutamine [lysosome] + 31 glycine [lysosome] + 13 histidine [lysosome] + 18 isoleucine [lysosome] + 31 leucine [lysosome] + 35 lysine [lysosome] + 5 methionine [lysosome] + 8 phenylalanine [lysosome] + 203 Pi [lysosome] + 21 proline [lysosome] + 18 serine [lysosome] + 22 threonine [lysosome] + 8 tryptophan [lysosome] + 21 tyrosine [lysosome] + 36 valine [lysosome]
   Genes: CTSB

24. (No10)
   6.6677e-06 prot_O14773 [extracellular] + pmet_HMR_5274 [lysosome] -> 203 ADP [lysosome] + 30 alanine [lysosome] + 9 arginine [lysosome] + 21 asparagine [lysosome] + 25 aspartate [lysosome] + 12 cysteine [lysosome] + 25 glutamate [lysosome] + 17 glutamine [lysosome] + 31 glycine [lysosome] + 13 histidine [lysosome] + 18 isoleucine [lysosome] + 31 leucine [lysosome] + 35 lysine [lysosome] + 5 methionine [lysosome] + 8 phenylalanine [lysosome] + 203 Pi [lysosome] + 21 proline [lysosome] + 18 serine [lysosome] + 22 threonine [lysosome] + 8 tryptophan [lysosome] + 21 tyrosine [lysosome] + 36 valine [lysosome]
   Genes: TPP1

25. (No11)
   9.5785e-05 prot_Q9UBX1 [extracellular] + pmet_HMR_5274 [lysosome] -> 203 ADP [lysosome] + 30 alanine [lysosome] + 9 arginine [lysosome] + 21 asparagine [lysosome] + 25 aspartate [lysosome] + 12 cysteine [lysosome] + 25 glutamate [lysosome] + 17 glutamine [lysosome] + 31 glycine [lysosome] + 13 histidine [lysosome] + 18 isoleucine [lysosome] + 31 leucine [lysosome] + 35 lysine [lysosome] + 5 methionine [lysosome] + 8 phenylalanine [lysosome] + 203 Pi [lysosome] + 21 proline [lysosome] + 18 serine [lysosome] + 22 threonine [lysosome] + 8 tryptophan [lysosome] + 21 tyrosine [lysosome] + 36 valine [lysosome]
   Genes: CTSF

26. (arm)
   apoE + 158 ATP + 158 H2O -> pmet_HMR_5282  (lysosome)
   Genes: CTSA or LGMN or CTSZ or CTSH or CTSC or CTSD or NAPSA or CTSS or CTSB or TPP1 or CTSF

27. (No1)
   1.5632e-07 prot_P10619 [extracellular] + pmet_HMR_5282 [lysosome] -> 158 ADP [lysosome] + 39 alanine [lysosome] + 34 arginine [lysosome] + asparagine [lysosome] + 11 aspartate [lysosome] + 2 cysteine [lysosome] + 40 glutamate [lysosome] + 32 glutamine [lysosome] + 18 glycine [lysosome] + 2 histidine [lysosome] + 2 isoleucine [lysosome] + 41 leucine [lysosome] + 13 lysine [lysosome] + 8 methionine [lysosome] + 4 phenylalanine [lysosome] + 158 Pi [lysosome] + 8 proline [lysosome] + 14 serine [lysosome] + 12 threonine [lysosome] + 8 tryptophan [lysosome] + 4 tyrosine [lysosome] + 24 valine [lysosome]
   Genes: CTSA

28. (No2)
   6.0386e-06 prot_Q99538 [extracellular] + pmet_HMR_5282 [lysosome] -> 158 ADP [lysosome] + 39 alanine [lysosome] + 34 arginine [lysosome] + asparagine [lysosome] + 11 aspartate [lysosome] + 2 cysteine [lysosome] + 40 glutamate [lysosome] + 32 glutamine [lysosome] + 18 glycine [lysosome] + 2 histidine [lysosome] + 2 isoleucine [lysosome] + 41 leucine [lysosome] + 13 lysine [lysosome] + 8 methionine [lysosome] + 4 phenylalanine [lysosome] + 158 Pi [lysosome] + 8 proline [lysosome] + 14 serine [lysosome] + 12 threonine [lysosome] + 8 tryptophan [lysosome] + 4 tyrosine [lysosome] + 24 valine [lysosome]
   Genes: LGMN

29. (No3)
   4.5687e-05 prot_Q9UBR2 [extracellular] + pmet_HMR_5282 [lysosome] -> 158 ADP [lysosome] + 39 alanine [lysosome] + 34 arginine [lysosome] + asparagine [lysosome] + 11 aspartate [lysosome] + 2 cysteine [lysosome] + 40 glutamate [lysosome] + 32 glutamine [lysosome] + 18 glycine [lysosome] + 2 histidine [lysosome] + 2 isoleucine [lysosome] + 41 leucine [lysosome] + 13 lysine [lysosome] + 8 methionine [lysosome] + 4 phenylalanine [lysosome] + 158 Pi [lysosome] + 8 proline [lysosome] + 14 serine [lysosome] + 12 threonine [lysosome] + 8 tryptophan [lysosome] + 4 tyrosine [lysosome] + 24 valine [lysosome]
   Genes: CTSZ

30. (No4)
   0.00010979 prot_P09668 [extracellular] + pmet_HMR_5282 [lysosome] -> 158 ADP [lysosome] + 39 alanine [lysosome] + 34 arginine [lysosome] + asparagine [lysosome] + 11 aspartate [lysosome] + 2 cysteine [lysosome] + 40 glutamate [lysosome] + 32 glutamine [lysosome] + 18 glycine [lysosome] + 2 histidine [lysosome] + 2 isoleucine [lysosome] + 41 leucine [lysosome] + 13 lysine [lysosome] + 8 methionine [lysosome] + 4 phenylalanine [lysosome] + 158 Pi [lysosome] + 8 proline [lysosome] + 14 serine [lysosome] + 12 threonine [lysosome] + 8 tryptophan [lysosome] + 4 tyrosine [lysosome] + 24 valine [lysosome]
   Genes: CTSH

31. (No5)
   9.4805e-07 prot_P53634 [extracellular] + pmet_HMR_5282 [lysosome] -> 158 ADP [lysosome] + 39 alanine [lysosome] + 34 arginine [lysosome] + asparagine [lysosome] + 11 aspartate [lysosome] + 2 cysteine [lysosome] + 40 glutamate [lysosome] + 32 glutamine [lysosome] + 18 glycine [lysosome] + 2 histidine [lysosome] + 2 isoleucine [lysosome] + 41 leucine [lysosome] + 13 lysine [lysosome] + 8 methionine [lysosome] + 4 phenylalanine [lysosome] + 158 Pi [lysosome] + 8 proline [lysosome] + 14 serine [lysosome] + 12 threonine [lysosome] + 8 tryptophan [lysosome] + 4 tyrosine [lysosome] + 24 valine [lysosome]
   Genes: CTSC

32. (No6)
   8.8464e-06 prot_P07339 [extracellular] + pmet_HMR_5282 [lysosome] -> 158 ADP [lysosome] + 39 alanine [lysosome] + 34 arginine [lysosome] + asparagine [lysosome] + 11 aspartate [lysosome] + 2 cysteine [lysosome] + 40 glutamate [lysosome] + 32 glutamine [lysosome] + 18 glycine [lysosome] + 2 histidine [lysosome] + 2 isoleucine [lysosome] + 41 leucine [lysosome] + 13 lysine [lysosome] + 8 methionine [lysosome] + 4 phenylalanine [lysosome] + 158 Pi [lysosome] + 8 proline [lysosome] + 14 serine [lysosome] + 12 threonine [lysosome] + 8 tryptophan [lysosome] + 4 tyrosine [lysosome] + 24 valine [lysosome]
   Genes: CTSD

33. (No7)
   7.716e-07 prot_O96009 [extracellular] + pmet_HMR_5282 [lysosome] -> 158 ADP [lysosome] + 39 alanine [lysosome] + 34 arginine [lysosome] + asparagine [lysosome] + 11 aspartate [lysosome] + 2 cysteine [lysosome] + 40 glutamate [lysosome] + 32 glutamine [lysosome] + 18 glycine [lysosome] + 2 histidine [lysosome] + 2 isoleucine [lysosome] + 41 leucine [lysosome] + 13 lysine [lysosome] + 8 methionine [lysosome] + 4 phenylalanine [lysosome] + 158 Pi [lysosome] + 8 proline [lysosome] + 14 serine [lysosome] + 12 threonine [lysosome] + 8 tryptophan [lysosome] + 4 tyrosine [lysosome] + 24 valine [lysosome]
   Genes: NAPSA

34. (No8)
   6.3131e-06 prot_P25774 [extracellular] + pmet_HMR_5282 [lysosome] -> 158 ADP [lysosome] + 39 alanine [lysosome] + 34 arginine [lysosome] + asparagine [lysosome] + 11 aspartate [lysosome] + 2 cysteine [lysosome] + 40 glutamate [lysosome] + 32 glutamine [lysosome] + 18 glycine [lysosome] + 2 histidine [lysosome] + 2 isoleucine [lysosome] + 41 leucine [lysosome] + 13 lysine [lysosome] + 8 methionine [lysosome] + 4 phenylalanine [lysosome] + 158 Pi [lysosome] + 8 proline [lysosome] + 14 serine [lysosome] + 12 threonine [lysosome] + 8 tryptophan [lysosome] + 4 tyrosine [lysosome] + 24 valine [lysosome]
   Genes: CTSS

35. (No9)
   7.6313e-07 prot_P07858 [extracellular] + pmet_HMR_5282 [lysosome] -> 158 ADP [lysosome] + 39 alanine [lysosome] + 34 arginine [lysosome] + asparagine [lysosome] + 11 aspartate [lysosome] + 2 cysteine [lysosome] + 40 glutamate [lysosome] + 32 glutamine [lysosome] + 18 glycine [lysosome] + 2 histidine [lysosome] + 2 isoleucine [lysosome] + 41 leucine [lysosome] + 13 lysine [lysosome] + 8 methionine [lysosome] + 4 phenylalanine [lysosome] + 158 Pi [lysosome] + 8 proline [lysosome] + 14 serine [lysosome] + 12 threonine [lysosome] + 8 tryptophan [lysosome] + 4 tyrosine [lysosome] + 24 valine [lysosome]
   Genes: CTSB

36. (No10)
   6.6677e-06 prot_O14773 [extracellular] + pmet_HMR_5282 [lysosome] -> 158 ADP [lysosome] + 39 alanine [lysosome] + 34 arginine [lysosome] + asparagine [lysosome] + 11 aspartate [lysosome] + 2 cysteine [lysosome] + 40 glutamate [lysosome] + 32 glutamine [lysosome] + 18 glycine [lysosome] + 2 histidine [lysosome] + 2 isoleucine [lysosome] + 41 leucine [lysosome] + 13 lysine [lysosome] + 8 methionine [lysosome] + 4 phenylalanine [lysosome] + 158 Pi [lysosome] + 8 proline [lysosome] + 14 serine [lysosome] + 12 threonine [lysosome] + 8 tryptophan [lysosome] + 4 tyrosine [lysosome] + 24 valine [lysosome]
   Genes: TPP1

37. (No11)
   9.5785e-05 prot_Q9UBX1 [extracellular] + pmet_HMR_5282 [lysosome] -> 158 ADP [lysosome] + 39 alanine [lysosome] + 34 arginine [lysosome] + asparagine [lysosome] + 11 aspartate [lysosome] + 2 cysteine [lysosome] + 40 glutamate [lysosome] + 32 glutamine [lysosome] + 18 glycine [lysosome] + 2 histidine [lysosome] + 2 isoleucine [lysosome] + 41 leucine [lysosome] + 13 lysine [lysosome] + 8 methionine [lysosome] + 4 phenylalanine [lysosome] + 158 Pi [lysosome] + 8 proline [lysosome] + 14 serine [lysosome] + 12 threonine [lysosome] + 8 tryptophan [lysosome] + 4 tyrosine [lysosome] + 24 valine [lysosome]
   Genes: CTSF